One subsystem of workspaceWorkingMsiModel25Aug (franciscozorrilla/Chalmers-iGEM2018), a genome-scale metabolic model of an organism or community that the file does not name: 66 reactions.

1. HMR_7254, EC 2.5.1.87
   m02187c + 17.6 m03026c => 0.1 m01657c + 17.6 m02759c

2. (2E, 6E)-Farnesyl Diphosphate Synthase, EC 2.5.1.10
   m02759c + m03026c <=> m01706c + m01806c

3. HMR_7261, EC 2.4.1.256
   m01733c + m02040c => m01730c + m02751c

4. HMR_7263, EC 2.7.1.108
   m01623c + m01730c => m01424c + m01733c

5. HMR_7264, EC 2.7.8.15
   m01733c + m03111c => m02522c + m03114c

6. HMR_7265, EC 2.4.1.141
   m02522c + m03111c => m02498c + m03106c

7. HMR_7266, EC 2.4.1.142
   m01951c + m02498c => m01390c + m01948c

8. HMR_7267, EC 2.4.1.132
   m01390c + m01951c => m01323c + m01948c

9. HMR_7268, EC 2.4.1.257
   m01323c + m01951c => m01865c + m01948c

10. HMR_7269, EC 2.4.1.131
   m01865c + m01951c => m01895c + m01948c

11. HMR_7270, EC 2.4.1.131
   m01895c + m01951c => m01866c + m01948c

12. HMR_7274, EC 2.4.1.258
   m01734c + m01866c => m01733c + m01896r

13. HMR_7271, EC 2.4.1.83
   m01733c + m01951c => m01734c + m01948c

14. HMR_7275, EC 2.4.1.259
   m01734c + m01896r => m01733c + m01897r

15. UDPglucose:Dolichyl-Phosphate Beta-D-Glucosyltransferase, EC 2.4.1.117
   m01733c + m03108c => m01731r + m03106c

16. HMR_7279, EC 2.4.1.267
   m01731r + m01867r => m01733c + m01899r

17. HMR_7280, EC 2.4.1.265
   m01731r + m01899r => m01733c + m01900r

18. HMR_7281, EC 2.4.1.256
   m01731r + m01900r => m00154r + m01733c

19. HMR_7285, EC 2.4.99.18
   m00154r + m00198l => m00140r + m01732r

20. HMR_7286, EC 3.2.1.106
   m00140r + m02040c => m00139r + m01965c

21. HMR_7287, EC 3.2.1.84
   m00139r + m02040c => m00138r + m01965c

22. HMR_7288
   m00138r + m02040c => m01971r + m02453c

23. HMR_7291, EC 3.2.1.113
   m01971r + m02040c => m01969r + m02453c

24. HMR_7289, EC 3.2.1.113
   m00138r + m02040c => m01970r + m02453c

25. HMR_7290
   m00138r + m02040c => m00153g + m01965c

26. HMR_7293, EC 3.2.1.113
   m00153g + m02040c => m00151g + m02453c

27. HMR_7311, EC 3.2.1.113
   m00151g + m02040c => m00147g + m02453c

28. HMR_7316, EC 3.2.1.113
   m00147g + m02040c => m00143g + m02453c

29. HMR_7321, EC 3.2.1.113
   m00143g + m02040c => m00142g + m02453c

30. HMR_7323, EC 2.4.1.101
   m00142g + m03111c => m02598g + m03106c

31. HMR_7324, EC 3.2.1.114
   2 m02040c + m02598g => 2 m02453c + m02597g

32. HMR_7325, EC 2.4.1.143
   m02597g + m03111c => m02507g + m03106c

33. HMR_7326, EC 2.4.1.144
   m02507g + m03111c => m02510g + m03106c

34. HMR_7585, EC 3.5.1.26
   m02040c + m02510g => m00198l + m02509l

35. HMR_7586, EC 3.2.1.96
   m02040c + m02509l => m02511l + m02527c

36. HMR_7587, EC 3.2.1.52
   3 m02040c + m02511l => m00141l + 3 m02527c

37. HMR_7428, EC 3.2.1.24
   m00141l + 2 m02040c => m01382l + 2 m02453c

38. HMR_7429, EC 3.2.1.25
   m01382l + m02040c => m02453c + m02527c

39. HMR_7327, EC 2.4.1.145
   m02507g + m03111c => m01868g + m03106c

40. HMR 7328, EC 2.4.1.155
   m01868g + m03111c => m01869g + m03106c

41. HMR_7332, EC 2.4.1.68
   m01950c + m02507g => m01829g + m01948c

42. HMR_7333, EC 2.4.1.38
   m01829g + 2 m03107c => m02323g + 2 m03106c

43. HMR_7334, EC 2.4.99.1
   2 m01592c + m02323g => 2 m01590c + m02672g

44. HMR_7580, EC 3.2.1.51
   m02040c + m02672g => m01159c + m01652l

45. HMR_7574, EC 3.5.1.26
   m01652l + m02040c => m00198l + m01651l

46. HMR_7575, EC 3.2.1.96
   m01651l + m02040c => m01653l + m02527c

47. HMR_7576, EC 3.4.16.5, 3.2.1.18, 3.2.1.23
   m01653l + 2 m02040c => m02324l + 2 m02543c

48. HMR_7577, EC 3.1.6.4, 3.2.1.18, 3.2.1.23, 3.4.16.5
   2 m02040c + m02324l => 2 m01910c + m02508l

49. HMR_7578, EC 3.2.1.52
   2 m02040c + m02508l => m00141l + 2 m02527c

50. HMR_8693, EC 2.4.1.145
   m02507g + m03111c => m02512g + m03106c

51. HMR_8694, EC 2.4.1.155
   m02512g + m03111c => m02515g + m03106c

52. HMR_7312, EC 3.2.1.113
   m00151g + m02040c => m00148g + m02453c

53. HMR_7317, EC 3.2.1.113
   m00148g + m02040c => m00143g + m02453c

54. HMR_7318, EC 3.2.1.113
   m00148g + m02040c => m00144g + m02453c

55. HMR_7322, EC 3.2.1.113
   m00144g + m02040c => m00142g + m02453c

56. HMR_7308, EC 3.2.1.113
   m00153g + m02040c => m00150g + m02453c

57. HMR_7310, EC 3.2.1.113
   m00150g + m02040c => m00146g + m02453c

58. HMR_7315, EC 3.2.1.113
   m00146g + m02040c => m00145g + m02453c

59. HMR_7320, EC 3.2.1.113
   m00145g + m02040c => m00142g + m02453c

60. HMR_7313, EC 3.2.1.113
   m00150g + m02040c => m00149g + m02453c

61. HMR_7319, EC 3.2.1.113
   m00149g + m02040c => m00145g + m02453c

62. HMR_7309, EC 3.2.1.113
   m00153g + m02040c => m00152g + m02453c

63. HMR_7314, EC 3.2.1.113
   m00152g + m02040c => m00149g + m02453c

64. HMR_8691
   m01732r + m02040c => m01733c + m02751c

65. HMR_7276, EC 2.4.1.260
   m01734c + m01897r => m01733c + m01898r

66. HMR_7277, EC 2.4.1.261
   m01734c + m01898r => m01733c + m01867r

Subsystem: N-glycan metabolism